De Novo Triacylglycerol Biosynthesis TG(14:1(9Z)/22:4(7Z,10Z,13Z,16Z)/22:4(7Z,10Z,13Z,16Z)) (SMP0021032, PW021907)

Organism: Homo sapiens
Category: Metabolite Pathway / Metabolic

Description:
A triglyceride (TG, triacylglycerol, TAG, or triacylglyceride) is an ester derived from glycerol and three fatty acids. Triglycerides are the main constituents of body fat in humans and other animals, as well as vegetable fat. They are also present in the blood to enable the bidirectional transference of adipose fat and blood glucose from the liver, and are a major component of human skin oils. (Wikipedia) De novo biosynthesis of triglycerides is also known as the phosphatidic acid pathway, and it is mainly associated with the liver and adipose tissue. All membrane-localized enzymes are coloured dark green in the image. First, dihydroxyacetone phosphate (or glycerone phosphate) from glycolysis is used by the cytosolic enzyme glycerol-3-phosphate dehydrogenase [NAD(+)] to synthesize sn-glycerol 3-phosphate. Second, the mitochondrial outer membrane enzyme glycerol-3-phosphate acyltransferase esterifies an acyl-group to the sn-1 position of sn-glycerol 3-phosphate to form 1-acyl-sn-glycerol 3-phosphate (lysophosphatidic acid or LPA). The next three steps are localized to the endoplasmic reticulum membrane. The enzyme 1-acyl-sn-glycerol-3-phosphate acyltransferase converts LPA into phosphatidic acid (1,2-diacyl-sn-glycerol 3-phosphate) by esterifying an acyl-group to the sn-2 position of the glycerol backbone. Next, magnesium-dependent phosphatidate phosphatase catalyzes the conversion of phosphatidic acid into diacylglycerol. Last, the enzyme diacylglycerol O-acyltransferase synthesizes triacylglycerol from diacylglycerol and a fatty acyl-CoA.

Reactions and transport:
1. NADH + Dihydroxyacetone phosphate + Hydrogen Ion => NAD + Glycerol 3-phosphate; catalyst: Glycerol-3-phosphate dehydrogenase [NAD(+)], cytoplasmic (GPD1)
2. Myristoleoyl-CoA + Glycerol 3-phosphate => Coenzyme A + LPA(14:1(9Z)/0:0); catalyst: Glycerol-3-phosphate acyltransferase 1, mitochondrial (GPAM)
3. LPA(14:1(9Z)/0:0) + Adrenoyl-CoA => Coenzyme A + PA(14:1(9Z)/22:4(7Z,10Z,13Z,16Z)); catalyst: 1-acyl-sn-glycerol-3-phosphate acyltransferase alpha (AGPAT1)
4. Water + PA(14:1(9Z)/22:4(7Z,10Z,13Z,16Z)) => DG(14:1(9Z)/22:4(7Z,10Z,13Z,16Z)/0:0) + Phosphate; catalyst: Phosphatidate phosphatase LPIN1 (LPIN1)
5. DG(14:1(9Z)/22:4(7Z,10Z,13Z,16Z)/0:0) + Adrenoyl-CoA => Coenzyme A + TG(14:1(9Z)/22:4(7Z,10Z,13Z,16Z)/22:4(7Z,10Z,13Z,16Z)); catalyst: Diacylglycerol O-acyltransferase 1 (DGAT1)

Linked pathways:
Glycolysis via Dihydroxyacetone phosphate

Proteins:
Glycerol-3-phosphate acyltransferase 1, mitochondrial (GPAM, Q9HCL2); Glycerol-3-phosphate dehydrogenase [NAD(+)], cytoplasmic (GPD1, P21695); 1-acyl-sn-glycerol-3-phosphate acyltransferase alpha (AGPAT1, Q99943); Diacylglycerol O-acyltransferase 1 (DGAT1, O75907); Phosphatidate phosphatase LPIN1 (LPIN1, Q14693)

Metabolites:
Adrenoyl-CoA; Coenzyme A; DG(14:1(9Z)/22:4(7Z,10Z,13Z,16Z)/0:0); Dihydroxyacetone phosphate; Glycerol 3-phosphate; Hydrogen Ion; LPA(14:1(9Z)/0:0); Myristoleoyl-CoA; NAD; NADH; PA(14:1(9Z)/22:4(7Z,10Z,13Z,16Z)); Phosphate; TG(14:1(9Z)/22:4(7Z,10Z,13Z,16Z)/22:4(7Z,10Z,13Z,16Z)); Water

References:
PMID 18238778, PMID 21873652, PMID 16214399, PMID 8944226, PMID 24549054, PMID 7772607, PMID 14702039, PMID 17974005